One subsystem of 1633135.0 (lanl/friendlyNets), a genome-scale metabolic model of Desulfosporosinus cupriresistens: 3 reactions and 3 genes.
The model file names no subsystems; reactions are grouped by the subsystem or pathway that their identifiers have in BiGG, VMH, KEGG or MetaCyc, so a group may be only a fragment of its pathway.

reaction | equation | compartment | EC | gene rule | PMID
rxn02527 | Butanal + NADH + H+ <=> n-Butanol + NAD | cytosol | 1.1.1.- | WP_068964750.1 | -
Acetoacetate:CoA ligase (AMP-forming) | ATP + CoA + Acetoacetate => PPi + AMP + H+ + Acetoacetyl-CoA | cytosol | 6.2.1.16 | WP_083236963.1 | -
(R,R)-Butane-2,3-diol:NAD+ oxidoreductase | BDOH + NAD <=> (-)-acetoin + NADH + H+ | cytosol | 1.1.1.4 | WP_068964444.1 | -

Genes: WP_068964750.1, WP_083236963.1, WP_068964444.1

Subsystem: Butanoate metabolism